AGORA 1.03 Paenibacillus daejeonensis DSM 15491: Starch and sucrose metabolism
Organism: Paenibacillus daejeonensis DSM 15491
22 reactions and 25 genes.

1. Alpha-Amylase, Extracellular (Strch1 -> Strch2)
   8 H2O + starch, structure 1 (1,6-{7[1,4-Glc], 4[1,4-Glc]}) → 8 D-glucose + starch, structure 2 (1,6-{2[1,4-Glc], [1,4-Glc]})  (extracellular space)

2. Oligo-1, 6-Glucosidase (Strch2 ->Strch3), Extracellular
   H2O + starch, structure 2 (1,6-{2[1,4-Glc], [1,4-Glc]}) → D-glucose + Maltose  (extracellular space)

3. Alpha-Amylase, Extracellular (Glygn2 -> Glygn4)
   glycogen, structure 2 (glycogenin-1,6-{7[1,4-Glc], 4[1,4-Glc]}) + 8 H2O → 8 D-glucose + glycogen, structure 4 (glycogenin-1,6-{2[1,4-Glc], [1,4-Glc]})  (extracellular space)

4. Oligo-1, 6-Glucosidase (Glygn4 -> Glygn5), Extracellular
   glycogen, structure 4 (glycogenin-1,6-{2[1,4-Glc], [1,4-Glc]}) + H2O → D-glucose + glycogen, structure 5 (glycogenin-2[1,4-Glc])  (extracellular space)

5. Glucoamylase, Extracellular (Glygn5 -> Malt)
   glycogen, structure 5 (glycogenin-2[1,4-Glc]) + H2O → Tyr-194 of apo-glycogenin protein (primer for glycogen synthesis) + Maltose  (extracellular space)

6. 1,4-beta-D-Glucan glucohydrolase, EC 3.2.1.21, 3.2.1.74
   cellobiose + H2O → 2 D-glucose  (cytosol)
   Genes: (g.29647.CDS.2029 or g.29647.CDS.3817 or g.29647.CDS.4751 or g.29647.CDS.3850 or g.29647.CDS.2945) or (g.29647.CDS.107 or g.29647.CDS.3797 or g.29647.CDS.3431 or g.29647.CDS.5571)

7. beta-glucosidase (methyl-alpha-D-glucoside)
   H2O + alpha-Methyl-D-glucoside ⇌ D-glucose + methanol  (cytosol)
   Genes: g.29647.CDS.2945 or g.29647.CDS.2029 or g.29647.CDS.3817 or g.29647.CDS.4751 or g.29647.CDS.3850

8. beta-glucosidase
   H2O + beta-Methylglucoside ⇌ D-glucose + methanol  (cytosol)
   Genes: g.29647.CDS.2945 or g.29647.CDS.4751 or g.29647.CDS.3850 or g.29647.CDS.2029 or g.29647.CDS.3817

9. 1,4-beta-D-Glucan glucohydrolase, reversible
   cellobiose + H2O ⇌ 2 beta D-glucose  (cytosol)
   Genes: (g.29647.CDS.2945 or g.29647.CDS.2029 or g.29647.CDS.3817 or g.29647.CDS.4751 or g.29647.CDS.3850) or (g.29647.CDS.107 or g.29647.CDS.3797 or g.29647.CDS.5571 or g.29647.CDS.3431)

10. Maltodextrin glucosidase (dextrin)
   Dextrin + 5 H2O → 6 D-glucose  (cytosol)
   Genes: g.29647.CDS.3709

11. 3 phospho D glyceroyl phosphate alpha D glucose 1 phosphate 6 phosphotransferase
   3-Phospho-D-glyceroyl phosphate + D-Glucose 1-phosphate ⇌ 3-Phospho-D-glycerate + Alpha-D-Glucose 1,6-bisphosphate  (cytosol)
   Genes: g.29647.CDS.4951

12. Glucose-1-phosphate cytidylyltransferase (EC 2.7.7.33)
   CTP + D-Glucose 1-phosphate + H+ ⇌ CDPglucose + Diphosphate  (cytosol)
   Genes: g.29647.CDS.350

13. glycogen synthase (ADPGlc), EC 2.4.1.21
   ADP alpha-D-glucoside(2-) → ADP + Glycogen + H+  (cytosol)
   Genes: g.29647.CDS.2242 or g.29647.CDS.4217

14. Isomaltose 6-alpha-D-glucanohydrolase
   H2O + Isomaltose, Brachiose → 2 D-glucose  (cytosol)
   Genes: g.29647.CDS.3709

15. Maltodextrin glucosidase (maltoheptaose), EC 3.2.1.20
   H2O + maltoheptaose → D-glucose + Maltohexaose  (cytosol)
   Genes: g.29647.CDS.3709

16. Maltodextrin glucosidase (maltohexaose), EC 3.2.1.20
   H2O + Maltohexaose → D-glucose + maltopentaose  (cytosol)
   Genes: g.29647.CDS.3709

17. Maltodextrin glucosidase (maltopentaose), EC 3.2.1.20, 3.2.1.74
   H2O + maltopentaose → D-glucose + Maltotetraose  (cytosol)
   Genes: g.29647.CDS.3709

18. Maltodextrin glucosidase (maltotetraose)
   H2O + Maltotetraose → D-glucose + maltotriose  (cytosol)
   Genes: g.29647.CDS.3709

19. Maltodextrin Glucosidase (Maltotriose), EC 3.2.1.20
   H2O + maltotriose → D-glucose + Maltose  (cytosol)
   Genes: g.29647.CDS.3709

20. Alpha-Glucosidase, EC 3.2.1.20
   H2O + Maltose → 2 D-glucose  (cytosol)
   Genes: g.29647.CDS.3709 or (g.29647.CDS.4457 or g.29647.CDS.2977 or g.29647.CDS.1447) or g.29647.CDS.2681 or (g.29647.CDS.1909 or g.29647.CDS.139 or g.29647.CDS.1913 or g.29647.CDS.2691)

21. maltose O-acetyltransferase, EC 2.3.1.79
   Acetyl-CoA + Maltose ⇌ Acetyl-maltose + CoA  (cytosol)
   Genes: g.29647.CDS.5939 or g.29647.CDS.5759

22. Alpha, Alpha-Trehalase, EC 3.2.1.28
   H2O + Trehalose → 2 D-glucose  (cytosol)
   Genes: g.29647.CDS.3893

Genes: g.29647.CDS.2029, g.29647.CDS.3817, g.29647.CDS.4751, g.29647.CDS.3850, g.29647.CDS.2945, g.29647.CDS.107, g.29647.CDS.3797, g.29647.CDS.3431, g.29647.CDS.5571, g.29647.CDS.3709, g.29647.CDS.4951, g.29647.CDS.350, g.29647.CDS.2242, g.29647.CDS.4217, g.29647.CDS.4457, g.29647.CDS.2977, g.29647.CDS.1447, g.29647.CDS.2681, g.29647.CDS.1909, g.29647.CDS.139, g.29647.CDS.1913, g.29647.CDS.2691, g.29647.CDS.5939, g.29647.CDS.5759, g.29647.CDS.3893